Pathway: Biosynthesis of amino acids - Haploplasma axanthum
KEGG pathway aaxa01230
Organism: Haploplasma axanthum (Prokaryotes > Bacteria > Mycoplasmatota > Haploplasma)
The steps and any description are KEGG's general ones. This genome's genes are matched to them by orthology.
Class: Pathway map

Glycolysis, core module involving three-carbon compounds (module M00002, complete in this genome):
1) Glycerone phosphate <=> D-Glyceraldehyde 3-phosphate. D-Glyceraldehyde 3-phosphate <=> Glycerone phosphate (R01015, EC 5.3.1.1). Catalysed by triosephosphate isomerase (TIM): tpiA (NCTC10138_00709).
2) D-Glyceraldehyde 3-phosphate <=> 3-Phospho-D-glyceroyl phosphate. D-Glyceraldehyde 3-phosphate + Orthophosphate + NAD+ <=> 3-Phospho-D-glyceroyl phosphate + NADH + H+ (R01061, EC 1.2.1.12). Catalysed by glyceraldehyde 3-phosphate dehydrogenase (phosphorylating): gapA (NCTC10138_01567).
3) 3-Phospho-D-glyceroyl phosphate <=> 3-Phospho-D-glycerate. ATP + 3-Phospho-D-glycerate <=> ADP + 3-Phospho-D-glyceroyl phosphate (R01512, EC 2.7.2.3). Catalysed by phosphoglycerate kinase: pgk (NCTC10138_00707).
4) 3-Phospho-D-glycerate <=> 2-Phospho-D-glycerate. 2-Phospho-D-glycerate <=> 3-Phospho-D-glycerate (R01518, EC 5.4.2.11, 5.4.2.12). Catalysed by 2,3-bisphosphoglycerate-dependent phosphoglycerate mutase: gpmA (NCTC10138_00832); 2,3-bisphosphoglycerate-independent phosphoglycerate mutase: pgm (NCTC10138_01423).
5) 2-Phospho-D-glycerate <=> Phosphoenolpyruvate. 2-Phospho-D-glycerate <=> Phosphoenolpyruvate + H2O (R00658, EC 4.2.1.11). Catalysed by enolase 1/2/3: eno (NCTC10138_01420).
6) Phosphoenolpyruvate => Pyruvate. ATP + Pyruvate <=> ADP + Phosphoenolpyruvate (R00200, EC 2.7.1.40). Catalysed by pyruvate kinase: pyk (NCTC10138_00924).

Shikimate pathway, phosphoenolpyruvate + erythrose-4P => chorismate (module M00022, partly present):
1) Phosphoenolpyruvate + D-Erythrose 4-phosphate => 2-Dehydro-3-deoxy-D-arabino-heptonate 7-phosphate. Phosphoenolpyruvate + D-Erythrose 4-phosphate + H2O <=> 2-Dehydro-3-deoxy-D-arabino-heptonate 7-phosphate + Orthophosphate (R01826, EC 2.5.1.54). Catalysed by 3-deoxy-7-phosphoheptulonate synthase: aroF (NCTC10138_00715).
2) 2-Dehydro-3-deoxy-D-arabino-heptonate 7-phosphate => 3-Dehydroquinate. 2-Dehydro-3-deoxy-D-arabino-heptonate 7-phosphate <=> 3-Dehydroquinate + Orthophosphate (R03083, EC 4.2.3.4). Catalysed by 3-dehydroquinate synthase: aroB (NCTC10138_00716).
3) 3-Dehydroquinate => 3-Dehydroshikimate. 3-Dehydroquinate <=> 3-Dehydroshikimate + H2O (R03084, EC 4.2.1.10). Catalysed by 3-dehydroquinate dehydratase II: aroQ (NCTC10138_01070).
4) 3-Dehydroshikimate => Shikimate. Reaction R02413. No gene is listed for this step.
5) Shikimate => Shikimate 3-phosphate. ATP + Shikimate <=> ADP + Shikimate 3-phosphate (R02412, EC 2.7.1.71). Catalysed by shikimate kinase: aroK (NCTC10138_01069).
6) Shikimate 3-phosphate => 5-O-(1-Carboxyvinyl)-3-phosphoshikimate. Phosphoenolpyruvate + Shikimate 3-phosphate <=> Orthophosphate + 5-O-(1-Carboxyvinyl)-3-phosphoshikimate (R03460, EC 2.5.1.19). Catalysed by 3-phosphoshikimate 1-carboxyvinyltransferase: aroA (NCTC10138_00717).
7) 5-O-(1-Carboxyvinyl)-3-phosphoshikimate => Chorismate. 5-O-(1-Carboxyvinyl)-3-phosphoshikimate <=> Chorismate + Orthophosphate (R01714, EC 4.2.3.5). Catalysed by chorismate synthase: aroC (NCTC10138_00720).

Pentose phosphate pathway, non-oxidative phase, fructose-6P => ribose-5P (module M00007, partly present):
1) D-Fructose 6-phosphate + D-Glyceraldehyde 3-phosphate <=> D-Erythrose 4-phosphate + D-Xylulose 5-phosphate (R01067, EC 2.2.1.1). Catalysed by transketolase: tkt (NCTC10138_00083).
2) D-Erythrose 4-phosphate + D-Fructose 6-phosphate <=> Sedoheptulose 7-phosphate + D-Glyceraldehyde 3-phosphate. Reaction R08575. No gene is listed for this step.
3) Sedoheptulose 7-phosphate + D-Glyceraldehyde 3-phosphate <=> D-Ribose 5-phosphate + D-Xylulose 5-phosphate (R01641, EC 2.2.1.1). Catalysed by transketolase: tkt.
4) D-Xylulose 5-phosphate <=> D-Ribulose 5-phosphate. D-Ribulose 5-phosphate <=> D-Xylulose 5-phosphate (R01529, EC 5.1.3.1). Catalysed by ribulose-phosphate 3-epimerase: rpe (NCTC10138_01564).
5) D-Ribulose 5-phosphate <=> D-Ribose 5-phosphate. D-Ribose 5-phosphate <=> D-Ribulose 5-phosphate (R01056, EC 5.3.1.6). Catalysed by ribose 5-phosphate isomerase B: rpiB (NCTC10138_00604).

Formaldehyde assimilation, ribulose monophosphate pathway (module M00345, partly present):
1) D-Ribulose 5-phosphate + Formaldehyde <=> D-arabino-Hex-3-ulose 6-phosphate. Reaction R05338. No gene is listed for this step.
2) D-arabino-Hex-3-ulose 6-phosphate <=> D-Fructose 6-phosphate. Reaction R05339. No gene is listed for this step.
3) D-Fructose 6-phosphate <=> D-Fructose 1,6-bisphosphate. ATP + D-Fructose 6-phosphate <=> ADP + D-Fructose 1,6-bisphosphate (R00756, EC 2.7.1.11). Catalysed by 6-phosphofructokinase 1: pfkA_2 (NCTC10138_00923); ATP-dependent phosphofructokinase / diphosphate-dependent phosphofructokinase: pfkA_1 (NCTC10138_00922).
4) D-Fructose 1,6-bisphosphate <=> D-Glyceraldehyde 3-phosphate. D-Fructose 1,6-bisphosphate <=> Glycerone phosphate + D-Glyceraldehyde 3-phosphate (R01068, EC 4.1.2.13). Catalysed by fructose-bisphosphate aldolase, class I: fda (NCTC10138_00135); fructose-bisphosphate aldolase, class II: fba (NCTC10138_00423).

Further reactions:
* N-Succinyl-LL-2,6-diaminoheptanedioate => LL-2,6-Diaminoheptanedioate. N-Succinyl-LL-2,6-diaminoheptanedioate + H2O <=> Succinate + LL-2,6-Diaminoheptanedioate (R02734, EC 3.5.1.18). Catalysed by succinyl-diaminopimelate desuccinylase: NCTC10138_01203.
* L-Cystathionine => L-Homocysteine. L-Cystathionine + H2O <=> L-Homocysteine + Ammonia + Pyruvate (R01286, EC 4.4.1.13). Catalysed by cysteine-S-conjugate beta-lyase: patB (NCTC10138_00316).
* L-Methionine => S-Adenosyl-L-methionine. Orthophosphate + Diphosphate + S-Adenosyl-L-methionine <=> ATP + L-Methionine + H2O (R00177, EC 2.5.1.6). Catalysed by S-adenosylmethionine synthetase: metK_1 (NCTC10138_00883), metK_2 (NCTC10138_01343).
* S-Adenosyl-L-homocysteine => S-Ribosyl-L-homocysteine. S-Adenosyl-L-homocysteine + H2O <=> S-Ribosyl-L-homocysteine + Adenine (R00194, EC 3.2.2.9). Catalysed by adenosylhomocysteine nucleosidase: mtnN (NCTC10138_00626).
* Chorismate <=> Prephenate (R01715, EC 5.4.99.5). Catalysed by chorismate mutase: NCTC10138_00718.
* D-Ribose 5-phosphate => 5-Phospho-alpha-D-ribose 1-diphosphate. ATP + D-Ribose 5-phosphate <=> AMP + 5-Phospho-alpha-D-ribose 1-diphosphate (R01049, EC 2.7.6.1). Catalysed by ribose-phosphate pyrophosphokinase: prs (NCTC10138_00107).
* L-Aspartate => L-Asparagine. ATP + L-Aspartate + Ammonia <=> AMP + Diphosphate + L-Asparagine (R00483, EC 6.3.1.1). Catalysed by aspartate--ammonia ligase: asnA (NCTC10138_01693).
* L-Glutamate => L-Glutamine. ATP + L-Glutamate + Ammonia <=> ADP + Orthophosphate + L-Glutamine (R00253, EC 6.3.1.2). Catalysed by glutamine synthetase: glnA (NCTC10138_00352).
* Glycine <=> L-Serine. 5,10-Methylenetetrahydrofolate + Glycine + H2O <=> Tetrahydrofolate + L-Serine (R00945, EC 2.1.2.1). Catalysed by glycine hydroxymethyltransferase: glyA (NCTC10138_00098).
* L-Serine => Pyruvate. L-Serine <=> Pyruvate + Ammonia (R00220, EC 4.3.1.17). Catalysed by L-serine dehydratase: sdaA (NCTC10138_00838).

Modules complete in this genome:
* Glycolysis, core module involving three-carbon compounds (M00002)
* PRPP biosynthesis, ribose-5P => PRPP (M00005)
